Cardiolipin Biosynthesis CL(18:0/22:5(7Z,10Z,13Z,16Z,19Z)/22:5(4Z,7Z,10Z,13Z,16Z)/20:4(5Z,8Z,11Z,14Z)) (SMP0028362, PW029239)

Organism: Homo sapiens
Category: Metabolic

Steps:
1. NADH + Dihydroxyacetone phosphate + Hydrogen Ion => NAD + Glycerol 3-phosphate; catalysed by Glycerol-3-phosphate dehydrogenase [NAD(+)], cytoplasmic (GPD1)
2. Stearoyl-CoA + Glycerol 3-phosphate => Coenzyme A + LPA(18:0/0:0); catalysed by Glycerol-3-phosphate acyltransferase 1, mitochondrial (GPAM)
3. Clupanodonoyl-CoA + LPA(18:0/0:0) => Coenzyme A + PA(18:0/22:5(7Z,10Z,13Z,16Z,19Z)); catalysed by 1-acyl-sn-glycerol-3-phosphate acyltransferase epsilon (AGPAT5)
4. PA(18:0/22:5(7Z,10Z,13Z,16Z,19Z)) + Cytidine triphosphate => CDP-DG(18:0/22:5(7Z,10Z,13Z,16Z,19Z)) + Pyrophosphate; catalysed by Phosphatidate cytidylyltransferase 2 (CDS2); EC 2.7.7.41
5. CDP-DG(18:0/22:5(7Z,10Z,13Z,16Z,19Z)) + Glycerol 3-phosphate => Cytidine monophosphate + PGP(18:0/22:5(7Z,10Z,13Z,16Z,19Z)); catalysed by CDP-diacylglycerol--glycerol-3-phosphate 3-phosphatidyltransferase, mitochondrial (PGS1); EC 2.7.8.5
6. Water + PGP(18:0/22:5(7Z,10Z,13Z,16Z,19Z)) => PG(18:0/22:5(7Z,10Z,13Z,16Z,19Z)) + Phosphate; catalysed by Phosphatidylglycerophosphatase and protein-tyrosine phosphatase 1 (PTPMT1)
7. PG(18:0/22:5(7Z,10Z,13Z,16Z,19Z)) + CDP-DG(22:5(4Z,7Z,10Z,13Z,16Z)/20:4(5Z,8Z,11Z,14Z)) => Cytidine monophosphate + CL(18:0/22:5(7Z,10Z,13Z,16Z,19Z)/22:5(4Z,7Z,10Z,13Z,16Z)/20:4(5Z,8Z,11Z,14Z)); catalysed by Cardiolipin synthase (CRLS1)

Linked pathways:
Glycolysis via Dihydroxyacetone phosphate

Proteins:
Phosphatidate cytidylyltransferase 2 (CDS2, O95674); Cardiolipin synthase (CRLS1, Q9UJA2); CDP-diacylglycerol--glycerol-3-phosphate 3-phosphatidyltransferase, mitochondrial (PGS1, Q32NB8); Glycerol-3-phosphate acyltransferase 1, mitochondrial (GPAM, Q9HCL2); Glycerol-3-phosphate dehydrogenase [NAD(+)], cytoplasmic (GPD1, P21695); Phosphatidylglycerophosphatase and protein-tyrosine phosphatase 1 (PTPMT1, Q8WUK0); 1-acyl-sn-glycerol-3-phosphate acyltransferase epsilon (AGPAT5, Q9NUQ2)

Metabolites:
CDP-DG(18:0/22:5(7Z,10Z,13Z,16Z,19Z)); CDP-DG(22:5(4Z,7Z,10Z,13Z,16Z)/20:4(5Z,8Z,11Z,14Z)); CL(18:0/22:5(7Z,10Z,13Z,16Z,19Z)/22:5(4Z,7Z,10Z,13Z,16Z)/20:4(5Z,8Z,11Z,14Z)); Clupanodonoyl-CoA; Coenzyme A; Cytidine monophosphate; Cytidine triphosphate; Dihydroxyacetone phosphate; Glycerol 3-phosphate; Hydrogen Ion; LPA(18:0/0:0); NAD; NADH; PA(18:0/22:5(7Z,10Z,13Z,16Z,19Z)); PG(18:0/22:5(7Z,10Z,13Z,16Z,19Z)); PGP(18:0/22:5(7Z,10Z,13Z,16Z,19Z)); Phosphate; Pyrophosphate; Stearoyl-CoA; Water

Description:
Cardiolipin (CL) is an important component of the inner mitochondrial membrane where it constitutes about 20% of the total lipid composition. It is essential for the optimal function of numerous enzymes that are involved in mitochondrial energy metabolism. (Wikipedia) Cardiolipin biosynthesis occurs mainly in the mitochondria, but there also exists an alternative synthesis route for CDP-diacylglycerol that takes place in the endoplasmic reticulum. This second route may supplement this pathway. All membrane-localized enzymes are coloured dark green in the image. First, dihydroxyacetone phosphate (or glycerone phosphate) from glycolysis is used by the cytosolic enzyme glycerol-3-phosphate dehydrogenase [NAD(+)] to synthesize sn-glycerol 3-phosphate. Second, the mitochondrial outer membrane enzyme glycerol-3-phosphate acyltransferase esterifies an acyl-group to the sn-1 position of sn-glycerol 3-phosphate to form 1-acyl-sn-glycerol 3-phosphate (lysophosphatidic acid or LPA). Third, the enzyme 1-acyl-sn-glycerol-3-phosphate acyltransferase converts LPA into phosphatidic acid (PA or 1,2-diacyl-sn-glycerol 3-phosphate) by esterifying an acyl-group to the sn-2 position of the glycerol backbone. PA is then transferred to the inner mitochondrial membrane to continue cardiolipin synthesis. Fourth, magnesium-dependent phosphatidate cytidylyltransferase catalyzes the conversion of PA into CDP-diacylglycerol. Fifth, CDP-diacylglycerol--glycerol-3-phosphate 3-phosphatidyltransferase synthesizes phosphatidylglycerophosphate (PGP). Sixth, phosphatidylglycerophosphatase and protein-tyrosine phosphatase dephosphorylates PGP to form phosphatidylglycerol (PG). Last, cardiolipin synthase catalyzes the synthesis of cardiolipin by transferring a phosphatidyl group from a second CDP-diacylglycerol to PG. It requires a divalent metal cation cofactor.

References:
PMID 16678169, PMID 21173190, PMID 22409430, PMID 18238778, PMID 16460752, PMID 24549054, PMID 7772607, PMID 14702039, PMID 17974005